699186.6 (emmamglass/PATHGENN), a genome-scale metabolic model of Enterococcus faecalis R712: subsystems with one or two reactions
The model file names no subsystems; reactions are grouped by the subsystem or pathway that their identifiers have in BiGG, VMH, KEGG or MetaCyc, so a group may be only a fragment of its pathway.
Gene identifiers with a prefix, such as svi:Svir_33490, appear to be sequence matches in KEGG and can belong to other species.

1. clavulanate:NADP+ oxidoreductase
   NADPH + Clavulanate-9-aldehyde + H+ <=> NADP + Clavulanate  (cytosol)
   Genes: svi:Svir_33490
Subsystem: Clavulanic acid biosynthesis

1. ATP:molybdopterin adenylyltransferase, EC 2.7.7.75
   Molybdopterin + ATP <=> 5'-O-{[({[(5aR,8R,9aR)-2-amino-4-oxo-6-sulfanyl-7-sulfido-3,5,5a,8,9a,10-hexahydro-4H-pyrano[3,2-g]pteridin-8-yl]methoxy}phosphinato)oxy]phosphinato}adenosine + PPi  (cytosol)
   Genes: lua:D4A81_10525 or efd:EFD32_1208
2. Adenylyl-Molybdopterin:Molybdate Molybdate Transferase (Amp-Forming), EC 2.10.1.1
   Molybdate + H+ + 5'-O-{[({[(5aR,8R,9aR)-2-amino-4-oxo-6-sulfanyl-7-sulfido-3,5,5a,8,9a,10-hexahydro-4H-pyrano[3,2-g]pteridin-8-yl]methoxy}phosphinato)oxy]phosphinato}adenosine <=> Mo-molybdopterin + H2O + AMP  (cytosol)
   Genes: iva:Isova_2221 or efq:DR75_465 or dsa:Desal_3184 or aai:AARI_04680
Subsystem: molybdenum cofactor biosynthesis

1. rxn07573, EC 1.1.1.-
   3-Oxostearoyl-CoA + NADPH + H+ <=> 3-Hydroxystearoyl-CoA + NADP  (cytosol)
   Genes: efa:EF1667 or mpli:E1742_00135 or pmat:BBI11_09450 or efa:EF2881 or efa:EF1773 or elim:B2M23_10960
Subsystem: Biosynthesis of unsaturated fatty acids

1. Alcohol:Nad+ Oxidoreductase, EC 1.1.1.1
   (2-Naphthyl)methanol + NAD <=> 2-Naphthaldehyde + NADH + H+  (cytosol)
   Genes: efl:EF62_1273 or btw:BF38_4662 or efa:EF1826 or ene:ENT_01630
2. 1-Hydroxymethylnaphthalene:Nad+ Oxidoreductase, EC 1.1.1.1
   1-Naphthalenemethanol + NAD <=> 1-Naphthaldehyde + NADH + H+  (cytosol)
   Genes: efl:EF62_1273 or btw:BF38_4662 or efa:EF1826 or ene:ENT_01630
Subsystem: Naphthalene degradation

1. Carbonic acid hydro-lyase, EC 4.2.1.1
   H2CO3 + H+ <=> H2O + CO2  (cytosol)
   Genes: alg:AQULUS_11450 or efa:EF1711 or fsy:FsymDg_3559 or psni:NIBR502771_16695
Subsystem: cyanate degradation

1. Atech2, EC 4.2.1.119, 4.2.1.17, 4.2.1.55
   3-Hydroxybutanoyl-CoA <=> H2O + Crotonyl-CoA  (cytosol)
   Genes: dex:HWD60_13890
Subsystem: unsaturated, even numbered fatty acid beta-oxidation

1. 3-Ketolactose Hydrolase, EC 3.2.1.23
   3-Ketolactose + H2O <=> 3-Keto-beta-D-galactose + beta-D-Glucose  (cytosol)
   Genes: tep:TepRe1_0750 or pmw:B2K_29645
Subsystem: lactose degradation II

1. Acrylamidase, EC 3.5.1.4
   Acrylamide + H2O => Acrylate + NH3  (cytosol)
   Genes: efs:EFS1_2418 or efl:EF62_1122 or lagg:B0E33_10030 or spm:spyM18_2055
2. rxn03704, EC 1.13.11.2
   3-Vinylcatechol + O2 => 2-Hydroxy-6-oxoocta-2,4,7-trienoate + H+  (cytosol)
   Genes: efq:DR75_1299 or efi:OG1RF_10387
Subsystem: Styrene degradation

1. Imidazole acetaldehyde:NAD+ oxidoreductase, EC 1.2.1.3
   Imidazole acetaldehyde + H2O + NAD <=> 4-Imidazoleacetate + NADH + 2 H+  (cytosol)
   Genes: efi:OG1RF_10198
Subsystem: Histidine metabolism

1. Estrone 3-sulfate sulfohydrolase, EC 3.1.6.1, 3.1.6.2
   Estrone 3-sulfate + H2O => Estrone + Sulfate + H+  (cytosol)
   Genes: vir:X953_15095
Subsystem: Steroid hormone biosynthesis

1. Atp:3'-Dephospho-Coa 5-Triphosphoribosyltransferase, EC 2.4.2.52, 2.7.8.25
   Dephospho-CoA + ATP <=> 2'-(5''-triphosphoribosyl)-3'-dephospho-CoA + Adenine  (cytosol)
   Genes: auh:AWM75_07060 or efl:EF62_0374 or lrt:LRI_0444
Subsystem: citrate lyase activation

1. Glu-Trna(Gln):L-Glutamine Amido-Ligase(Adp-Forming), EC 6.3.5.7
   Glu-tRNA(Gln) + H2O + ATP + L-Glutamine <=> Gln-tRNA(Gln) + ADP + Phosphate + L-Glutamate + H+  (cytosol)
   Genes: ert:EUR_22340 or efs:EFS1_0571 or efa:EF0724 or efa:EF0726
2. Asp-tRNA(Asn):L-glutamine amido-ligase (ADP-forming), EC 6.3.5.6
   Asn-tRNA(Asn) + ADP + Phosphate + L-Glutamate + 2 H+ <=> Asp-tRNA(Asn) + H2O + ATP + L-Glutamine  (cytosol)
   Genes: ert:EUR_22340 or efs:EFS1_0571 or efa:EF0724 or efa:EF0726
Subsystem: Aminoacyl-tRNA biosynthesis

1. 1-deoxy-1-imino-D-erythrose 4-phosphate synthase, EC 2.2.1.1
   Aminofructose 6-phosphate + ribose-5-phosphate <=> Iminoerythrose 4-phosphate + Sedoheptulose7-phosphate  (cytosol)
   Genes: efd:EFD32_1324 or apv:Apar_0129
Subsystem: Biosynthesis of ansamycins

1. Transketolase, Putative, EC 2.2.1.1
   D-fructose-6-phosphate + Glyceraldehyde3-phosphate <=> D-Erythrose4-phosphate + D-Xylulose5-phosphate  (cytosol)
   Genes: efd:EFD32_1324 or apv:Apar_0129
2. Sedoheptulose 1,7-Bisphosphate D-Glyceraldehyde-3-Phosphate-Lyase, EC 4.1.2.-, 4.1.2.13
   Glycerone-phosphate + D-Erythrose4-phosphate <=> Sedoheptulose 1,7-bisphosphate  (cytosol)
   Genes: efa:EF1167
Subsystem: Carbon fixation in photosynthetic organisms

1. Retinol Dehydrogenase, EC 1.1.1.1, 1.1.1.105
   Retinol + NAD <=> Retinal + NADH + H+  (cytosol)
   Genes: btw:BF38_4662 or efa:EF1826 or ene:ENT_01630
Subsystem: Retinol metabolism

1. O3-Acetyl-L-serine acetate-lyase (adding hydrogen sulfide), EC 2.5.1.47
   O-Acetyl-L-serine + Selenide <=> Selenocysteine + Acetate  (cytosol)
   Genes: efs:EFS1_1340 or efl:EF62_0678
Subsystem: superpathway of seleno-compound metabolism

1. FMNH2:NAD+ oxidoreductase, EC 1.5.1.-, 1.5.1.29, 1.5.1.39
   NAD + FMNH2 <=> NADH + FMN + H+  (cytosol)
   Genes: ljf:FI9785_1677 or lde:LDBND_1905
2. FMN reductase, EC 1.5.1.-, 1.5.1.29, 1.5.1.38
   NADPH + FMN + H+ <=> NADP + FMNH2  (cytosol)
   Genes: efi:OG1RF_10953
Subsystem: Butirosin and neomycin biosynthesis

1. ATP:lipoate adenylyltransferase, EC 2.7.7.63
   (R)-Lipoic acid + ATP => PPi + Lipoyl-AMP  (cytosol)
   Genes: efa:EF0650 or plh:VT85_09320 or efa:EF2741
2. rxn07585, EC 2.7.7.63
   Lipoyl-AMP + Apoprotein <=> Protein N6-(lipoyl)lysine + AMP + 2 H+  (cytosol)
   Genes: efa:EF0650 or plh:VT85_09320 or efa:EF2741
Subsystem: Lipoic acid metabolism

1. Propionate--Coa Ligase, EC 6.2.1.1, 6.2.1.17
   ATP + CoA + Propionate => Propionyl-CoA + PPi + AMP + H+  (cytosol)
   Genes: msv:Mesil_1587 or llm:llmg_0627
Subsystem: beta-alanine biosynthesis II

1. Pyruvate Dehydrogenase, EC 1.2.1.-, 1.2.1.M10, 1.2.4.1
   NAD + CoA + Pyruvate <=> NADH + CO2 + Acetyl-CoA  (cytosol)
   Genes: efi:OG1RF_11143 or efl:EF62_1807 or efa:EF1354 or efa:EF1661 or efa:EF1353
Subsystem: pyruvate fermentation to acetate and lactate I

1. GDPmannose:dolichyl-phosphate O-beta-D-mannosyltransferase, EC 2.4.1.83
   GDP-mannose + Dolichyl phosphate + H+ <=> Dolichyl phosphate D-mannose + GDP  (cytosol)
   Genes: kbs:EPA93_22615 or mag:amb1082
Subsystem: N-Glycan biosynthesis

1. Udp-N-Acetyl-D-Glucosamine:Undecaprenyl-Phosphate N-Acetyl-D-Glucosamine Phosphotransferase, EC 2.7.8.33
   UDP-N-acetylglucosamine + Undecaprenylphosphate <=> Undecaprenyl diphospho N-acetyl-glucosamine + UMP  (cytosol)
   Genes: efa:EF2198
Subsystem: enterobacterial common antigen biosynthesis

1. epsilon-Caprolactone lactonohydrolase, EC 3.1.1.-, 3.1.1.17
   2-Oxepanone + H2O => 6-Hydroxyhexanoate + H+  (cytosol)
   Genes: lmoi:VV02_16325 or bfi:CIY_00430 or gim:F1728_26430 or lmoi:VV02_08280 or amyc:CU254_15790
Subsystem: Caprolactam degradation

1. 4-amino-5-aminomethyl-2-methylpyrimidine aminohydrolase, EC 3.5.99.2
   NH3 + Toxopyrimidine => (4-amino-2-methylpyrimidin-5-yl)methanaminium + H2O + H+  (cytosol)
   Genes: efa:EF2767
Subsystem: base-degraded thiamine salvage

1. Itaconate--CoA ligase (ADP-forming), EC 6.2.1.5
   Itaconate + ATP + CoA <=> Itaconyl-CoA + ADP + Phosphate  (cytosol)
   Genes: asc:ASAC_1072
Subsystem: C5-Branched dibasic acid metabolism

1. N-Acetyl-D-galactosaminyl-(N-acetylneuraminyl)-D-galactosyl-D- glucosylceramide N-acetylhexosaminohydrolase, EC 3.2.1.52
   GM2 + H2O <=> GM3 + N-Acetyl-beta-D-galactosamine  (cytosol)
   Genes: vig:BKP57_05100 or efa:EF0114
Subsystem: Glycosphingolipid biosynthesis - ganglio series

1. D-Ribose Pyranase, EC 5.-.-.-, 5.4.99.-, 5.4.99.62
   Ribose <=> beta-D-Ribofuranose  (cytosol)
   Genes: efl:EF62_0047
Subsystem: ribose phosphorylation

1. S-Methyl-5'-Thioadenosine Amidohydrolase, EC 3.5.4.31
   5-Methylthioadenosine + H2O + H+ <=> 5'-Deoxy-5'-methylthioinosine + NH3  (cytosol)
   Genes: barc:AOA65_0827 or efn:DENG_01368
Subsystem: S-methyl-5'-thioadenosine degradation III

1. CTP:3-deoxy-D-manno-octulosonate cytidylyltransferase, EC 2.7.7.38
   KDO + CTP => CMP-KDO + PPi + H+  (cytosol)
   Genes: lyj:FKV23_08795
Subsystem: Lipopolysaccharide biosynthesis

1. S-Adenosyl-L-Methionine:Caffeoyl-Coa 3-O-Methyltransferase, EC 2.1.1.104
   5-Hydroxyferuloyl-CoA + S-Adenosyl-L-methionine <=> Sinapoyl-CoA + S-Adenosyl-homocysteine + H+  (cytosol)
   Genes: mhd:Marky_1547
2. Beta-D-Glucosyl-2-Coumarinate Glucohydrolase, EC 3.2.1.21
   beta-D-Glucosyl-2-coumarinate + H2O <=> 2-Coumarinate + beta-D-Glucose  (cytosol)
   Genes: noa:BKM31_32915 or efi:OG1RF_11009
Subsystem: Phenylpropanoid biosynthesis

1. Propanoyl-Coa:Nadp+ 2-Oxidoreductase, Nucleus, EC 1.3.1.-, 1.3.1.84
   NADP + Propionyl-CoA <=> NADPH + H+ + Acrylyl-CoA  (cytosol)
   Genes: efl:EF62_2815
2. fumarate CoM:CoB oxidoreductase (succinate forming), EC 1.3.4.1, 1.3.98.2
   HTP + Fumarate + CoM => CoM-S-S-CoB + Succinate  (cytosol)
Subsystem: Carbon fixation pathways in prokaryotes

1. R07385, EC 3.1.4.4
   Plasmenylethanolamine + H2O <=> 2-Acyl-1-(1-alkenyl)-sn-glycero-3-phosphate + H+ + Aminoethanol  (cytosol)
   Genes: mah:MEALZ_1687
Subsystem: Ether lipid metabolism

1. S-sulfanylglutathione:oxygen oxidoreductase, EC 1.13.11.18
   S-Sulfanylglutathione + H2O + O2 => GSH + H+ + Sulfite  (cytosol)
   Genes: mali:EYF70_29050
Subsystem: sulfide oxidation III (persulfide dioxygenase)

1. Phosphoenolpyruvate:glycerone phosphotransferase, EC 2.7.1.121
   Phosphoenolpyruvate + Glycerone => Pyruvate + Glycerone-phosphate  (cytosol)
   Genes: efq:DR75_435 or rhr:CKA34_20025 or efl:EF62_1811 or efl:EF62_1810 or cai:Caci_1098
Subsystem: glycerol degradation V

1. 2-Oxoglutarate dehydrogenase complex, EC 1.2.1.M9, 1.2.4.2, 1.8.1.4
   NAD + CoA + 2-Oxoglutarate <=> NADH + CO2 + Succinyl-CoA  (cytosol)
   Genes: efl:EF62_1807 or efa:EF1661
Subsystem: superpathway of cytosolic glycolysis (plants), pyruvate dehydrogenase and TCA cycle

1. Hydroxymethylglutaryl Coa Synthase, Mitochondrial, EC 2.3.3.10, 4.1.3.5
   Acetoacetyl-CoA + H2O + Acetyl-CoA => HMG-CoA + CoA + H+  (cytosol)
   Genes: efn:DENG_01523
Subsystem: Synthesis and degradation of ketone bodies

1. Cephalosporin-C acetylhdrolase, EC 3.1.1.41
   Cephalosporin C + H2O <=> Deacetylcephalosporin C + Acetate + H+  (cytosol)
   Genes: efa:EF1236
Subsystem: Penicillin and cephalosporin biosynthesis

1. D-Alanine:(R)-Lactate Ligase (Adp-Forming), EC 6.1.2.1
   ATP + D-Alanine + D-Lactate <=> (2R)-2-(D-Alanyloxy)propanoic acid + ADP + Phosphate  (cytosol)
   Genes: ag:CAA40215
Subsystem: vancomycin resistance I

1. D-Arabinose-5-Phosphate Aldose-Ketose-Isomerase, EC 5.3.1.13
   D-Ribulose5-phosphate <=> D-Arabinose5-phosphate  (cytosol)
   Genes: pig:EGT29_04010
Subsystem: superpathway of (Kdo)2-lipid A biosynthesis

1. L-Aspartate-4-Semialdehyde Hydro-Lyase (Adding Pyruvate And Cyclizing), EC 4.2.1.52
   Pyruvate + L-Aspartate4-semialdehyde => Dihydrodipicolinate + 2 H2O + H+  (cytosol)
Subsystem: L-lysine biosynthesis I

1. RXN-9458.ce
   2 Fe2+ [extracellular] => 2 Fe2+ [cytosol]
Subsystem: iron reduction and absorption

1. phenol kinase
   Phenol + Phosphate => H2O + Phenylphosphate  (cytosol)
Subsystem: anaerobic aromatic compound degradation (Thauera aromatica)

1. Farnesyl Diphosphate:Isopentenyl Diphosphate Farnesyl Cistransferase, EC 2.5.1.-
   Isopentenyldiphosphate + Farnesyldiphosphate => trans,trans,cis-Geranylgeranyl diphosphate + PPi + H+  (cytosol)
Subsystem: rubber biosynthesis

1. Udp-N-Acetyl-D-Mannosamine:N-Acetyl-Beta-D-Glucosaminyldiphosphoundecaprenol Beta-1,4-N-Acetylmannosaminyltransferase, EC 2.4.1.187
   Undecaprenyl diphospho N-acetyl-glucosamine + UDP-N-acetyl-D-mannosamine => N-Acetyl-beta-D-mannosaminyl-1,4-N-acetyl-D- glucosaminyldiphosphoundecaprenol + UDP  (cytosol)
Subsystem: poly(ribitol phosphate) wall teichoic acid biosynthesis I (B. subtilis)

1. L-alanine transport via diffusion (extracellular to periplasm)
   L-Alanine [extracellular] => L-Alanine [cytosol]
2. L-aspartate transport via diffusion (extracellular to periplasm)
   L-Aspartate [extracellular] => L-Aspartate [cytosol]
Subsystem: C4 photosynthetic carbon assimilation cycle, NAD-ME type